One subsystem of Path2Models BMID000000140878, a genome-scale metabolic model of Eggerthella lenta (strain ATCC 25559 / DSM 2243 / JCM 9979 / NCTC 11813 / VPI 0255): 2 reactions and 1 gene.
The model assigns no subsystems; reactions are grouped by the KEGG pathway of their KEGG reaction, so a group may be only a fragment of its pathway. Arrows are two-way because the pipeline did not curate directions.

1. farnesyl-diphosphate:farnesyl-diphosphate farnesyltransferase, EC 2.5.1.-, 2.5.1.103, 2.5.1.21, 2.5.1.96
   2 Farnesyl diphosphate ⇌ diphosphate(3-) + presqualene diphosphate  (intracellular)
   Genes: MetaCyc_GHWY_2316_MONOMER

2. presqualene-diphosphate diphosphate-lyase (reducing, squalene-forming), EC 1.3.1.-, 1.3.1.96, 2.5.1.21
   H(+) + presqualene diphosphate + NADPH ⇌ diphosphate(3-) + squalene + NADP(+)  (intracellular)
   Genes: MetaCyc_GHWY_2316_MONOMER

Subsystem: Steroid biosynthesis